Organism: Saccharomyces cerevisiae
Category: Metabolic

Steps:
1. Hydrogen Ion + Glycerone phosphate + NADPH => NADP + Glycerol 3-phosphate
2. (2E)-Hexadecenoyl-CoA + Glycerol 3-phosphate => Coenzyme A + 1-palmitoylglycerol 3-phosphate; catalysed by Glycerol-3-phosphate O-acyltransferase (GPT2, SCT1)
3. Palmityl-CoA + 1-palmitoylglycerol 3-phosphate => Coenzyme A + PA(16:0/16:0); catalysed by oleoyl-CoA: lysophosphatidate acyltransferase (LOA1, ALE1, TGL4, SLC1, TGL5)
4. Transport: PA(16:0/16:0) [Mitochondrial Outer Membrane] => PA(16:0/16:0) [Inner Membrane]; transporter: Ups1/Mdm35p heterodimer (UPS1, MDM35)
5. Transport: PA(16:0/16:0) [Endoplasmic Reticulum] => PA(16:0/16:0) [Mitochondrial Outer Membrane]; transporter: ERMES COMPLEX (MMM1, MDM12, MDM10, MDM34)
6. Cytidine triphosphate + Hydrogen Ion + PA(16:0/16:0) => Pyrophosphate + CDP-DG(16:0/16:0); catalysed by Phosphatidate cytidylyltransferase (CDS1, TAM41); EC 2.7.7.41
7. Glycerol 3-phosphate + CDP-DG(16:0/16:0) => Cytidine monophosphate + PGP(16:0/16:0) + Hydrogen Ion; catalysed by CDP-diacylglycerol--glycerol-3-phosphate 3-phosphatidyltransferase (PGS1); EC 2.7.8.5
8. Water + PGP(16:0/16:0) => PG(16:0/16:0) + Phosphate; catalysed by Phosphatidylglycerophosphatase GEP4, mitochondrial (GEP4); EC 3.1.3.27
9. PG(16:0/16:0) + CDP-DG(16:1(11Z)/20:0) => Cytidine monophosphate + Hydrogen Ion + CL(16:0/16:0/16:1(11Z)/20:0); catalysed by Cardiolipin synthase (CMP-forming) (CRD1); EC 2.7.8.41
10. CL(16:0/16:0/16:1(11Z)/20:0) => CL(16:0/16:0/16:1(11Z)/20:0) (the change is not specified)
11. CL(16:0/16:0/16:1(11Z)/20:0) => 1-MLCL(0:0/16:0/16:0/16:0); catalysed by lipase Cldp1 (CENPK1137D_3078)
12. 1-MLCL(0:0/16:0/16:0/16:0) => 2-MLCL(16:0/16:0/16:0/0:0)
13. 2-MLCL(16:0/16:0/16:0/0:0) => 2-MLCL(16:0/16:0/16:0/0:0) (the change is not specified)
14. 2-MLCL(16:0/16:0/16:0/0:0) => CL(16:0/16:0/16:1(11Z)/20:0); catalysed by transacylase Taz1p (CENPK1137D_1833)

Proteins:
Glycerol-3-phosphate O-acyltransferase 2 (GPT2, P36148); Glycerol-3-phosphate O-acyltransferase 1 (SCT1, P32784); acyl-CoA:lyso-phospholipid acyltransferase (ALE1, Q08548); Probable 1-acyl-sn-glycerol-3-phosphate acyltransferase (SLC1, P33333); Lipase 4 (TGL4, P36165); Lysophosphatidic acid:oleoyl-CoA acyltransferase 1 (LOA1, Q06508); Lipase 5 (TGL5, Q12043); CDP-diacylglycerol--glycerol-3-phosphate 3-phosphatidyltransferase (PGS1, P25578); Phosphatidate cytidylyltransferase, mitochondrial (TAM41, P53230); Phosphatidylglycerophosphatase GEP4, mitochondrial (GEP4, P38812); Protein UPS1, mitochondrial (UPS1, Q05776); Mitochondrial distribution and morphology protein 34 (MDM34, P53083); Phosphatidate cytidylyltransferase (CDS1, P38221); Mitochondrial distribution and morphology protein 35 (MDM35, O60200); Maintenance of mitochondrial morphology protein 1 (MMM1, P41800); Mitochondrial distribution and morphology protein 10 (MDM10, P18409); Mitochondrial distribution and morphology protein 12 (MDM12, Q92328); Cardiolipin synthase (CMP-forming) (CRD1, Q07560); lipase Cldp1 (CENPK1137D_3078, N1P9W4); transacylase Taz1p (CENPK1137D_1833, N1NWI7)

Metabolites:
(2E)-Hexadecenoyl-CoA; 1-MLCL(0:0/16:0/16:0/16:0); 1-palmitoylglycerol 3-phosphate; 2-MLCL(16:0/16:0/16:0/0:0); CDP-DG(16:0/16:0); CDP-DG(16:1(11Z)/20:0); CL(16:0/16:0/16:1(11Z)/20:0); Coenzyme A; Cytidine monophosphate; Cytidine triphosphate; Glycerol 3-phosphate; Glycerone phosphate; Hydrogen Ion; NADP; NADPH; PA(16:0/16:0); PG(16:0/16:0); PGP(16:0/16:0); Palmityl-CoA; Phosphate; Pyrophosphate; Water

Description:
The biosynthesis of cardiolipin (CL) begins in the endoplasmic reticulum. Glycerone phosphate interacts with an NADPH resulting in the release of NADP and glycerol 3-phosphate. Glycerol 3-phosphate reacts with glycerol-3-phosphate O-acyltransferase resulting in the release of 1-acyl-sn-glycerol 3-phosphate (lysophosphatidic acid or LysoPA). The resulting compound reacts with an acyl-CoA via lysophosphatidate acyltransferase, resulting in the release of a phosphatidic acid (PA or 1,2-diacyl-sn-glycerol 3-phosphate). Phosphatidic acid is transported to the mitochondrial outer membrane. Once in, it gets transported into the mitochondrial inner membrane. The phosphatidic acid reacts with cytidine triphosphate through a phosphatidate cytidyltransferase resulting in the release of a CDP-diacylglycerol (CDP-DG). The resulting compound reacts with a glycerol 3-phosphate through a CDP-diacylglycerol-glycerol-3-phosphate 3-phosphatidyltransferase resulting in the release of cytidine monophosphate and phosphatidylglycerophosphate (PGP). PGP reacts with phosphatidylglycerophosphatase GEP4 resulting in the release of phosphatidylglycerol (PG). PG reacts with a CDP-DG through a cardiolipin synthase resulting in the release of CL and cytidine monophosphate. Cardiolipin remodelling begins with the removal of an acyl chain to form 1-monolysocardiolipin (1-MLCL) via the lipase Cld1p. This is followed by the enzyme Taz1p transferring an acyl chain from a phospholipid (e.g. phosphatidylcholine) to reform cardiolipin.

Pathway: Cardiolipin Biosynthesis CL(16:0/16:0/16:1(11Z)/20:0) (SMP0011559, PW012417)